FNED7-bin-3_model_KBase_model (celawson87/reverseEcology): Glycerophospholipid metabolism
Organism: an organism or community that the file does not name
8 reactions and 11 genes.
The model file names no subsystems; reactions are grouped by the subsystem or pathway that their identifiers have in BiGG, VMH, KEGG or MetaCyc, so a group may be only a fragment of its pathway.

- H2O + Serine phosphoethanolamine <=> L-Serine + H+ + Phosphoethanolamine in the cytosol_0. Serine-phosphoethanolamine ethanolaminephosphohydrolase (EC 3.1.4.13), encoded by FNED7-bin-3.genome.CDS.4874 or FNED7-bin-3.genome.CDS.5165.
- CTP + Phosphoethanolamine <=> PPi + CDPethanolamine in the cytosol_0. CTP:ethanolamine-phosphate cytidylyltransferase (EC 2.7.7.14), encoded by FNED7-bin-3.genome.CDS.5099.
- H2O + Glycerophosphocholine => H+ + Glycerol-3-phosphate + Choline in the cytosol_0. sn-Glycero-3-phosphocholine glycerophosphohydrolase (EC 3.1.4.2, 3.1.4.46), encoded by FNED7-bin-3.genome.CDS.4251 or FNED7-bin-3.genome.CDS.4622.
- NADP + Glycerol-3-phosphate <=> NADPH + H+ + Glycerone-phosphate in the cytosol_0. sn-Glycerol-3-phosphate:NADP+ 2-oxidoreductase (EC 1.1.1.94), encoded by ((FNED7-bin-3.genome.CDS.5232 or FNED7-bin-3.genome.CDS.4794)) or ((FNED7-bin-3.genome.CDS.5232 or FNED7-bin-3.genome.CDS.4794)).
- NAD + Glycerol-3-phosphate <=> NADH + H+ + Glycerone-phosphate in the cytosol_0. sn-Glycerol-3-phosphate:NAD+ 2-oxidoreductase (EC 1.1.1.8, 1.1.1.94), encoded by ((FNED7-bin-3.genome.CDS.4794 or FNED7-bin-3.genome.CDS.5232)) or ((FNED7-bin-3.genome.CDS.4794 or FNED7-bin-3.genome.CDS.5232)).
- FAD + H+ + Glycerol-3-phosphate <=> Glycerone-phosphate + FADH2 in the cytosol_0. sn-Glycerol-3-phosphate:(acceptor) 2-oxidoreductase (EC 1.1.5.3, 1.1.99.5), encoded by FNED7-bin-3.genome.CDS.3356 or FNED7-bin-3.genome.CDS.3248 or FNED7-bin-3.genome.CDS.4257.
- H2O + Glycerophosphoethanolamine => H+ + Glycerol-3-phosphate + Aminoethanol in the cytosol_0. sn-Glycero-3-phosphoethanolamine glycerophosphohydrolase (EC 3.1.4.2, 3.1.4.46), encoded by FNED7-bin-3.genome.CDS.4251 or FNED7-bin-3.genome.CDS.4622.
- Aminoethanol => NH3 + Acetaldehyde in the cytosol_0. ethanolamine ammonia lyase acetaldehyde forming (EC 4.3.1.7), encoded by FNED7-bin-3.genome.CDS.3062.

Genes: FNED7-bin-3.genome.CDS.3062, FNED7-bin-3.genome.CDS.5232, FNED7-bin-3.genome.CDS.4794, FNED7-bin-3.genome.CDS.4874, FNED7-bin-3.genome.CDS.5165, FNED7-bin-3.genome.CDS.4251, FNED7-bin-3.genome.CDS.4622, FNED7-bin-3.genome.CDS.5099, FNED7-bin-3.genome.CDS.3356, FNED7-bin-3.genome.CDS.3248, FNED7-bin-3.genome.CDS.4257